Path2Models BMID000000140472: Tyrosine metabolism
Organism: Staphylococcus aureus (strain USA300 / TCH1516)
4 reactions and 5 genes.
The model assigns no subsystems; reactions are grouped by the KEGG pathway of their KEGG reaction, so a group may be only a fragment of its pathway. Arrows are two-way because the pipeline did not curate directions.

- 3,4-dihydroxyphenylethyleneglycol + NAD(+) <-> H(+) + NADH(2-) + 3,4-dihydroxymandelaldehyde in the intracellular. 3,4-dihydroxyphenylethyleneglycol:NAD+ oxidoreductase (EC 1.1.1.1), encoded by USA300HOU_0059 or USA300HOU_0162 or USA300HOU_0610.
- 2-oxoglutarate + L-tyrosine zwitterion <-> 3-(4-hydroxyphenyl)pyruvate + L-glutamate in the intracellular. L-tyrosine:2-oxoglutarate aminotransferase (EC 2.6.1.1, 2.6.1.5, 2.6.1.57, 2.6.1.9), encoded by USA300HOU_0747 or USA300HOU_2678.
- H(+) + H2O + dioxygen + L-tyrosine zwitterion <-> H(+) + NH4(+) + 3-(4-hydroxyphenyl)pyruvate + hydrogen peroxide in the intracellular. L-Tyrosine:oxygen oxidoreductase (deaminating) (EC 1.4.3.2), encoded by USA300HOU_0747 or USA300HOU_2678.
- pyruvate + L-tyrosine zwitterion <-> 3-(4-hydroxyphenyl)pyruvate + L-alanine zwitterion in the intracellular. L-tyrosine:pyruvate aminotransferase (EC 2.6.1.58), encoded by USA300HOU_0747 or USA300HOU_2678.